One subsystem of SRR9274695.asm1 (Gibbons-Lab/2021_microbiome_course_data), a genome-scale metabolic model of an organism or community that the file does not name: 15 reactions and 19 genes.
The model file names no subsystems; reactions are grouped by the subsystem or pathway that their identifiers have in BiGG, VMH, KEGG or MetaCyc, so a group may be only a fragment of its pathway.

1. (S)-alpha-hydroxyglutarate dehydrogenase, EC 1.1.1.272, 1.1.1.399
   (S)-2-Hydroxyglutarate + NAD+ <-> 2-Oxoglutarate + H+ + NADH  (cytosol)
   Genes: k141_284_1
   MetaNetX MNXR95630

2. D-serine dehydrogenase
   NADP+ + D-Serine <-> 2-Aminomalonate semialdehyde + H+ + NADPH  (cytosol)
   Genes: k141_194_32
   Rhea 30107, 30108; MetaNetX MNXR97797

3. L-serine dehydrogenase, EC 1.1.1.276
   NADP+ + L-Serine <-> 2-Aminomalonate semialdehyde + H+ + NADPH  (cytosol)
   Genes: k141_194_32
   Rhea 21596, 21597; KEGG R06126; MetaNetX MNXR101242

4. Glycerate kinase, EC 2.7.1.165, 2.7.1.31
   ATP + (R)-Glycerate -> D-Glycerate 2-phosphate + ADP + H+  (cytosol)
   Genes: k141_298_157
   Rhea 27377, 27378; KEGG R08572; MetaNetX MNXR100329

5. Homoserine dehydrogenase  NADH   irreversible, EC 1.1.1.3
   L-Aspartate 4-semialdehyde + H+ + NADH -> L-Homoserine + NAD+  (cytosol)
   Genes: k141_175_3
   Rhea 15757, 15758; KEGG R01773; MetaNetX MNXR100735

6. Phosphoglycerate dehydrogenase, EC 1.1.1.95
   3-Phospho-D-glycerate + NAD+ -> 3-Phosphohydroxypyruvate + H+ + NADH  (cytosol)
   Genes: k141_101_27 or k141_284_1 or k141_284_55 or k141_91_19 or (k141_101_27 and k141_284_1)
   Rhea 12641, 12642; KEGG R01513; MetaNetX MNXR102527

7. Phosphoserine transaminase, EC 2.6.1.52
   3-Phosphohydroxypyruvate + L-Glutamate -> 2-Oxoglutarate + O-Phospho-L-serine  (cytosol)
   Genes: k141_284_54
   Rhea 14329, 14330; KEGG R04173; MetaNetX MNXR103225

8. Phosphoserine phosphatase (L-serine), EC 3.1.3.3
   H2O + O-Phospho-L-serine -> Phosphate + L-Serine  (cytosol)
   Genes: k141_160_25
   Rhea 21208, 21209; KEGG R00582; MetaNetX MNXR103260

9. Glycine hydroxymethyltransferase, reversible, EC 2.1.2.1
   L-Serine + 5,6,7,8-Tetrahydrofolate <-> Glycine + H2O + 5,10-Methylenetetrahydrofolate  (cytosol)
   Genes: k141_351_200
   Rhea 15481, 15482; KEGG R00945; MetaNetX MNXR100142

10. Glycine C-acetyltransferase, EC 2.3.1.29, 2.3.1.37
   Acetyl-CoA + Glycine <-> L-2-Amino-3-oxobutanoate + CoA  (cytosol)
   Genes: k141_277_9
   Rhea 20736, 20737; KEGG R00371; MetaNetX MNXR100313

11. L-serine deaminase, EC 4.3.1.15, 4.3.1.17, 4.3.1.19
   L-Serine -> Ammonium + Pyruvate  (cytosol)
   Genes: k141_337_62 or k141_55_5
   Rhea 19169, 19170; KEGG R00220, R00223; MetaNetX MNXR104339

12. Phospho-L-serine phosphatase (periplasmic), EC 3.1.3.3
   H2O + O-Phospho-L-serine -> Phosphate + L-Serine  (periplasm)
   Genes: k141_247_13
   Rhea 21208, 21209; KEGG R00582; MetaNetX MNXR103260

13. Sarcosine oxidase, EC 1.5.3.1
   H2O + O2 + Sarcosine -> Formaldehyde + Glycine + Hydrogen peroxide  (cytosol)
   Genes: k141_104_10
   Rhea 13313, 13314; KEGG R00610; MetaNetX MNXR104272

14. D-serine deaminase, EC 4.3.1.18
   D-Serine -> Ammonium + Pyruvate  (cytosol)
   Genes: k141_55_5
   Rhea 13977, 13978; KEGG R00221; MetaNetX MNXR104338

15. L-threonine dehydrogenase, EC 1.1.1.103
   NAD+ + L-Threonine -> L-2-Amino-3-oxobutanoate + H+ + NADH  (cytosol)
   Genes: k141_104_14 or k141_200_64 or k141_277_8 or k141_45_57
   Rhea 13161, 13162; KEGG R01465; MetaNetX MNXR103402

Subsystem: Glycine and Serine Metabolism